Thiamine metabolism in an organism or community that the file does not name
Subsystem of Flavobacterium_sp_S21_bc17_testmultiplegenomes (TheMEMOLab/SalmonMicrobialGenomeAtlas_SMGA), a genome-scale metabolic model of an organism or community that the file does not name. It holds 9 reactions and 7 genes.
The model file names no subsystems; reactions are grouped by the subsystem or pathway that their identifiers have in BiGG, VMH, KEGG or MetaCyc, so a group may be only a fragment of its pathway.

reaction | equation | compartment | EC | gene rule | PMID
ATP thiamine diphosphotransferase | ATP + Thiamin -> H+ + Thiamine diphosphate + AMP | cytosol | 2.7.6.2 | Flavobacterium_sp._S21_bc17__testmultiplegenomes.RAST.CDS.918 | -
ATP 4 amino 5 hydroxymethyl 2 methylpyrimidine 5 phosphotransferase | ATP + 4-Amino-5-hydroxymethyl-2-methylpyrimidine -> H+ + ADP + 4-Amino-2-methyl-5-phosphomethylpyrimidine | cytosol | 2.7.1.49 | Flavobacterium_sp._S21_bc17__testmultiplegenomes.RAST.CDS.3317 | -
ATP 4 amino 2 methyl 5 phosphomethylpyrimidine phosphotransferase | ATP + H+ + 4-Amino-2-methyl-5-phosphomethylpyrimidine -> ADP + 2-Methyl-4-amino-5-hydroxymethylpyrimidine diphosphate | cytosol | 2.7.4.7 | Flavobacterium_sp._S21_bc17__testmultiplegenomes.RAST.CDS.3317 | -
2 methyl 4 amino 5 hydroxymethylpyrimidine diphosphate 4 methyl 5 2 phosphoethyl thiazole 2 methyl 4 aminopyridine 5 methenyltransferase | 4-Methyl-5-(2-phosphoethyl)-thiazole + 2-Methyl-4-amino-5-hydroxymethylpyrimidine diphosphate -> Diphosphate + Thiamin monophosphate | cytosol | 2.5.1.3 | Flavobacterium_sp._S21_bc17__testmultiplegenomes.RAST.CDS.3318 | -
ATP thiamin phosphate phosphotransferase | ATP + H+ + Thiamin monophosphate -> ADP + Thiamine diphosphate | cytosol | 2.7.4.16 | Flavobacterium_sp._S21_bc17__testmultiplegenomes.RAST.CDS.3516 | -
thiamine phosphate diphosphorylase | 2 H+ + 2-Methyl-4-amino-5-hydroxymethylpyrimidine diphosphate + 2-(2-Carboxy-4-methylthiazol-5-yl)ethyl phosphate -> Diphosphate + CO2 + Thiamin monophosphate | cytosol | 2.5.1.3 | Flavobacterium_sp._S21_bc17__testmultiplegenomes.RAST.CDS.3318 | -
thiC gene name | S-Adenosyl-L-methionine + 5-amino-1-(5-phospho-D-ribosyl)imidazole <-> H+ + L-Methionine + Formate + 4-Amino-2-methyl-5-phosphomethylpyrimidine + 5'-Deoxyadenosine + Carbon monoxide | cytosol | 4.1.99.17 | Flavobacterium_sp._S21_bc17__testmultiplegenomes.RAST.CDS.3315 | -
1 Deoxy D xylulose 5 phosphate pyruvate lyase carboxylating | H+ + Pyruvate + Glyceraldehyde 3-phosphate -> CO2 + 1-deoxy-D-xylulose 5-phosphate | cytosol | 2.2.1.7 | Flavobacterium_sp._S21_bc17__testmultiplegenomes.RAST.CDS.3364 | -
2 2 carboxy 4 methylthiazol 5 ylethyl phosphate isomerase | 2-[(2R,5Z)-2-Carboxy-4-methylthiazol-5(2H)-ylidene]ethyl phosphate -> 2-(2-Carboxy-4-methylthiazol-5-yl)ethyl phosphate | cytosol | 5.3.99.10 | Flavobacterium_sp._S21_bc17__testmultiplegenomes.RAST.CDS.3316 | -

Genes: Flavobacterium_sp._S21_bc17__testmultiplegenomes.RAST.CDS.3516, Flavobacterium_sp._S21_bc17__testmultiplegenomes.RAST.CDS.918, Flavobacterium_sp._S21_bc17__testmultiplegenomes.RAST.CDS.3318, Flavobacterium_sp._S21_bc17__testmultiplegenomes.RAST.CDS.3317, Flavobacterium_sp._S21_bc17__testmultiplegenomes.RAST.CDS.3364, Flavobacterium_sp._S21_bc17__testmultiplegenomes.RAST.CDS.3316, Flavobacterium_sp._S21_bc17__testmultiplegenomes.RAST.CDS.3315